One subsystem of Flavobacterium johnsonia johnsoniae UW101 SEED model (ModelSEED/ProjectNotebooks), a genome-scale metabolic model of an organism or community that the file does not name: 27 reactions and 18 genes.

1. dGTP triphosphohydrolase, EC 3.1.5.1
   H2O + dGTP <-> H+ + Deoxyguanosine + Triphosphate  (cytosol)
   Genes: (peg.1515) or (peg.2888)

2. ATP:deoxyguanosine 5'-phosphotransferase, EC 2.7.1.113
   ATP + Deoxyguanosine <-> ADP + dGMP  (cytosol)
   Genes: (peg.1476) or (peg.1713)

3. 2'-Deoxyguanosine 5'-monophosphate phosphohydrolase, EC 3.1.3.5
   H2O + dGMP -> Phosphate + H+ + Deoxyguanosine  (cytosol)
   Genes: peg.3448 and peg.3449

4. Adenosine 5'-monophosphate phosphohydrolase, EC 3.1.3.5
   H2O + AMP -> Phosphate + H+ + Adenosine  (cytosol)
   Genes: peg.3448 and peg.3449

5. Adenosine:orthophosphate ribosyltransferase, EC 2.4.2.1
   Phosphate + H+ + Adenosine <-> Adenine + Ribose 1-phosphate  (cytosol)
   Genes: peg.2821

6. AMP:pyrophosphate phosphoribosyltransferase, EC 2.4.2.7
   PRPP + Adenine -> PPi + AMP  (cytosol)
   Genes: peg.2957

7. inosine:orthophosphate ribosyltransferase, EC 2.4.2.1
   Phosphate + H+ + Inosine <-> HYXN + Ribose 1-phosphate  (cytosol)
   Genes: peg.2821

8. Deoxyinosine:orthophosphate ribosyltransferase, EC 2.4.2.1
   Phosphate + H+ + Deoxyinosine <-> HYXN + deoxyribose-1-phosphate  (cytosol)
   Genes: peg.2821

9. IMP:pyrophosphate phosphoribosyltransferase, EC 2.4.2.8
   PRPP + HYXN -> PPi + IMP  (cytosol)
   Genes: peg.419

10. IMP:L-aspartate ligase (GDP-forming), EC 6.3.4.4
   GTP + L-Aspartate + IMP -> Phosphate + GDP + 2 H+ + Adenylosuccinate  (cytosol)
   Genes: (peg.2211) or (peg.748)

11. N6-(1,2-Dicarboxyethyl)AMP AMP-lyase, EC 4.3.2.2
   Adenylosuccinate <-> AMP + Fumarate  (cytosol)
   Genes: peg.4976

12. IMP:NAD+ oxidoreductase, EC 1.1.1.205
   H2O + NAD + IMP <-> NADH + H+ + XMP  (cytosol)
   Genes: peg.2207

13. Xanthosine-5'-phosphate:L-glutamine amido-ligase (AMP-forming), EC 6.3.5.2
   H2O + ATP + L-Glutamine + XMP -> PPi + AMP + L-Glutamate + H+ + GMP  (cytosol)
   Genes: peg.2366

14. Guanosine 5'-monophosphate phosphohydrolase, EC 3.1.3.5
   H2O + GMP -> Phosphate + H+ + Guanosine  (cytosol)
   Genes: peg.3448 and peg.3449

15. guanosine:orthophosphate ribosyltransferase, EC 2.4.2.1
   Phosphate + H+ + Guanosine <-> Guanine + Ribose 1-phosphate  (cytosol)
   Genes: peg.2821

16. GMP:pyrophosphate phosphoribosyltransferase, EC 2.4.2.7
   PRPP + Guanine -> PPi + GMP  (cytosol)
   Genes: peg.419

17. NADH:guanosine-5'-phosphate oxidoreductase(deaminating), EC 1.7.1.7
   NADPH + 2 H+ + GMP -> NADP + NH3 + IMP  (cytosol)
   Genes: peg.3384

18. Inosine 5'-monophosphate phosphohydrolase, EC 3.1.3.5
   H2O + IMP -> Phosphate + H+ + Inosine  (cytosol)
   Genes: peg.3448 and peg.3449

19. Xanthosine:orthophosphate ribosyltransferase, EC 2.4.2.1
   Phosphate + H+ + Xanthosine <-> XAN + Ribose 1-phosphate  (cytosol)
   Genes: peg.2821

20. Xanthosine 5'-phosphate phosphohydrolase, EC 3.1.3.5
   H2O + XMP -> Phosphate + H+ + Xanthosine  (cytosol)
   Genes: peg.3448 and peg.3449

21. Adenosine aminohydrolase, EC 3.5.4.4
   H2O + H+ + Adenosine -> NH3 + Inosine  (cytosol)
   Genes: peg.3469

22. ATP:AMP phosphotransferase, EC 2.7.4.3
   ATP + AMP <-> 2 ADP  (cytosol)
   Genes: peg.418

23. ATP:nucleoside-diphosphate phosphatransferase, EC 2.7.4.6
   ATP + GDP <-> ADP + GTP  (cytosol)
   Genes: peg.4937

24. ATP:AMP phosphotransferase, EC 2.7.4.3
   ATP + dAMP <-> ADP + dADP  (cytosol)
   Genes: peg.418

25. Deoxyadenosine aminohydrolase, EC 3.5.4.4
   H2O + H+ + Deoxyadenosine -> NH3 + Deoxyinosine  (cytosol)
   Genes: peg.3469

26. 2'-Deoxyadenosine 5'-monophosphate phosphohydrolase, EC 3.1.3.5
   H2O + dAMP -> Phosphate + H+ + Deoxyadenosine  (cytosol)
   Genes: peg.3448 and peg.3449

27. ATP:deoxyadenosine 5'-phosphotransferase, EC 2.7.1.76
   ATP + Deoxyadenosine <-> ADP + dAMP  (cytosol)
   Genes: (peg.1476) or (peg.1713)

Subsystem: Purine conversions